Cardiolipin Biosynthesis CL(a-15:0/a-17:0/i-20:0/23:0) (PW372665)

Organism: Homo sapiens
Category: Metabolic

Summary:
Cardiolipin (CL) is an important component of the inner mitochondrial membrane where it constitutes about 20% of the total lipid composition. It is essential for the optimal function of numerous enzymes that are involved in mitochondrial energy metabolism (Wikipedia). Cardiolipin biosynthesis occurs mainly in the mitochondria, but there also exists an alternative synthesis route for CDP-diacylglycerol that takes place in the endoplasmic reticulum. This second route may supplement this pathway. All membrane-localized enzymes are coloured dark green in the image. First, dihydroxyacetone phosphate (or glycerone phosphate) from glycolysis is used by the cytosolic enzyme glycerol-3-phosphate dehydrogenase [NAD(+)] to synthesize sn-glycerol 3-phosphate. Second, the mitochondrial outer membrane enzyme glycerol-3-phosphate acyltransferase esterifies an acyl-group to the sn-1 position of sn-glycerol 3-phosphate to form 1-acyl-sn-glycerol 3-phosphate (lysophosphatidic acid or LPA). Third, the enzyme 1-acyl-sn-glycerol-3-phosphate acyltransferase converts LPA into phosphatidic acid (PA or 1,2-diacyl-sn-glycerol 3-phosphate) by esterifying an acyl-group to the sn-2 position of the glycerol backbone. PA is then transferred to the inner mitochondrial membrane to continue cardiolipin synthesis. Fourth, magnesium-dependent phosphatidate cytidylyltransferase catalyzes the conversion of PA into CDP-diacylglycerol. Fifth, CDP-diacylglycerol--glycerol-3-phosphate 3-phosphatidyltransferase synthesizes phosphatidylglycerophosphate (PGP). Sixth, phosphatidylglycerophosphatase and protein-tyrosine phosphatase dephosphorylates PGP to form phosphatidylglycerol (PG). Last, cardiolipin synthase catalyzes the synthesis of cardiolipin by transferring a phosphatidyl group from a second CDP-diacylglycerol to PG. It requires a divalent metal cation cofactor.

Proteins:
Glycerol-3-phosphate dehydrogenase [NAD(+)], cytoplasmic (GPD1, P21695); 1-Acyl-sn-glycerol-3-phosphate acyltransferase epsilon (AGPAT5, Q9NUQ2); Phosphatidate cytidylyltransferase 2 (CDS2, O95674); CDP-diacylglycerol--glycerol-3-phosphate 3-phosphatidyltransferase, mitochondrial (PGS1, Q32NB8); Phosphatidylglycerophosphatase and protein-tyrosine phosphatase 1 (PTPMT1, Q8WUK0); Cardiolipin synthase (CRLS1, Q9UJA2); Glycerol-3-phosphate acyltransferase

Genes in the diagram:
GPAM

Metabolites:
Anteisoheptadecanoyl-CoA; Anteisopentadecanoyl-CoA; CDP-DG(a-15:0/a-17:0); Coenzyme A; Cytidine monophosphate; Cytidine triphosphate; Dihydroxyacetone phosphate; Glycerol 3-phosphate; Hydrogen Ion; NAD; NADH; PG(16:0/16:0); Phosphate; Pyrophosphate; Water

Reactions among these elements:
1. Dihydroxyacetone phosphate + NADH => Glycerol 3-phosphate + NAD; catalysed by Glycerol-3-phosphate dehydrogenase [NAD(+)], cytoplasmic (GPD1)

References:
PMID 16678169, PMID 21173190, PMID 16460752